Methylglyoxal Metabolism in Prevotella loescheii DSM 19665 JCM 12249 ATCC 15930
Subsystem of EMBL GEMs Prevotella loescheii DSM 19665 JCM 12249 ATCC 15930, a genome-scale metabolic model of Prevotella loescheii DSM 19665 JCM 12249 ATCC 15930. It holds 4 reactions and 3 genes.
The model file names no subsystems; reactions are grouped by the subsystem or pathway that their identifiers have in BiGG, VMH, KEGG or MetaCyc, so a group may be only a fragment of its pathway.

- H2O + (R)-S-Lactoylglutathione -> Reduced glutathione + H+ + D-Lactate in the cytosol. Hydroxyacylglutathione hydrolase (EC 3.1.2.6), encoded by F453_RS0107710.
- H+ + D-Lactaldehyde + NADH <-> (R)-Propane-1,2-diol + NAD+ in the cytosol. Lacaldehyde reductase (R-propane-1,2-diol forming) (EC 1.1.1.77), no gene assigned.
- Dihydroxyacetone phosphate -> Methylglyoxal + Phosphate in the cytosol. Methylglyoxal synthase (EC 4.2.3.3), encoded by F453_RS0101365 (can also be spontaneous).
- H+ + Methylglyoxal + NADPH -> Acetol + NADP+ in the cytosol. Aldose reductase (methylglyoxal) (EC 1.1.1.-), encoded by F453_RS0106460.